A KEGG organism pathway
Organism: Plantactinospora sp. BC1 (Prokaryotes > Bacteria > Actinomycetota > Plantactinospora)
Projected from a reference pathway through KEGG orthologs, so not all of it need apply to this organism.

Reactions
* 2-Hydroxycyclohexane-1-carbonyl-CoA => 2-Oxocyclohexane-1-carbonyl-CoA. 2-Hydroxycyclohexane-1-carbonyl-CoA + NAD+ <=> 2-Oxocyclohexane-1-carbonyl-CoA + NADH + H+ (R05582, EC 1.1.1.-). Catalysed by 2-hydroxycyclohexanecarboxyl-CoA dehydrogenase: C6361_19420.
* 2-Oxo-2,3-dihydrofuran-5-acetate => 3-Oxoadipate. 2-Oxo-2,3-dihydrofuran-5-acetate + H2O <=> 3-Oxoadipate (R02991, EC 3.1.1.24). Catalysed by 3-oxoadipate enol-lactonase: pcaD (C6361_06470), C6361_06975.
* 3-Oxoadipyl-CoA => Succinyl-CoA + Acetyl-CoA. Succinyl-CoA + Acetyl-CoA <=> CoA + 3-Oxoadipyl-CoA (R00829, EC 2.3.1.16). Catalysed by acetyl-CoA acyltransferase: C6361_15070, C6361_16885.
* 3,4-Dihydroxybenzoate => 3-Carboxy-cis,cis-muconate. 3,4-Dihydroxybenzoate + Oxygen <=> 3-Carboxy-cis,cis-muconate (R01631, EC 1.13.11.3). Catalysed by protocatechuate 3,4-dioxygenase, alpha subunit: pcaG (C6361_06480); protocatechuate 3,4-dioxygenase, beta subunit: pcaH (C6361_06485).
* 3-Carboxy-cis,cis-muconate => 2-Carboxy-2,5-dihydro-5-oxofuran-2-acetate. 2-Carboxy-2,5-dihydro-5-oxofuran-2-acetate <=> 3-Carboxy-cis,cis-muconate (R03307, EC 5.5.1.2). Catalysed by 3-carboxy-cis,cis-muconate cycloisomerase: pcaB (C6361_06475).
* 2-Carboxy-2,5-dihydro-5-oxofuran-2-acetate <=> 2-Oxo-2,3-dihydrofuran-5-acetate. 2-Carboxy-2,5-dihydro-5-oxofuran-2-acetate <=> 2-Oxo-2,3-dihydrofuran-5-acetate + CO2 (R03470, EC 4.1.1.44). Catalysed by 4-carboxymuconolactone decarboxylase: pcaC (C6361_06465).
* Parapyruvate => Pyruvate. Parapyruvate <=> 2 Pyruvate (R00008, EC 4.1.3.17). Catalysed by 4-hydroxy-4-methyl-2-oxoglutarate aldolase: ligK (C6361_05905).
* 4-Hydroxybenzoate <=> 3,4-Dihydroxybenzoate. 4-Hydroxybenzoate + Oxygen + NADPH + H+ <=> 3,4-Dihydroxybenzoate + NADP+ + H2O (R01298, EC 1.14.13.2). Catalysed by p-hydroxybenzoate 3-monooxygenase: C6361_06530.
* 3-Oxopimeloyl-CoA => Glutaryl-CoA. 3-Oxopimeloyl-CoA + CoA <=> Glutaryl-CoA + Acetyl-CoA (R05586, EC 2.3.1.16). Catalysed by acetyl-CoA acyltransferase: C6361_15070, C6361_16885.
* Glutaryl-CoA => Crotonoyl-CoA. Glutaryl-CoA + Electron-transferring flavoprotein <=> Crotonoyl-CoA + Reduced electron-transferring flavoprotein + CO2 (R02488, EC 1.3.8.6). Catalysed by glutaryl-CoA dehydrogenase: C6361_19615.
* Crotonoyl-CoA => (S)-3-Hydroxybutanoyl-CoA. (S)-3-Hydroxybutanoyl-CoA <=> Crotonoyl-CoA + H2O (R03026, EC 4.2.1.17). Catalysed by enoyl-CoA hydratase: C6361_25770.
* (S)-3-Hydroxybutanoyl-CoA => Acetoacetyl-CoA. (S)-3-Hydroxybutanoyl-CoA + NADP+ <=> Acetoacetyl-CoA + NADPH + H+ (R01976, EC 1.1.1.157). Catalysed by 3-hydroxybutyryl-CoA dehydrogenase: C6361_20730, C6361_20800.
* Acetoacetyl-CoA => Acetyl-CoA. 2 Acetyl-CoA <=> CoA + Acetoacetyl-CoA (R00238, EC 2.3.1.16, 2.3.1.9). Catalysed by acetyl-CoA C-acetyltransferase: C6361_01735, C6361_20155, C6361_20985, C6361_32375; acetyl-CoA acyltransferase: C6361_15070, C6361_16885.
* 4-Carboxy-4-hydroxy-2-oxoadipate <=> Oxaloacetate + Pyruvate (R00350, EC 4.1.3.17). Catalysed by 4-hydroxy-4-methyl-2-oxoglutarate aldolase: ligK.

Name of this pathway: Benzoate degradation - Plantactinospora sp. BC1
KEGG pathway plab00362
Class: Metabolism > Xenobiotics biodegradation and metabolism
